A KEGG organism pathway
Organism: Mesorhizobium sp. M9A.F.Ca.ET.002.03.1.2 (Prokaryotes > Bacteria > Alphaproteobacteria > Mesorhizobium)
Genes are placed on KEGG's reference pathway by orthology. The organism may not use every step.

[Genes]
* mutS (EJ066_10290): DNA mismatch repair protein MutS [K03555]
* mutL (EJ066_20010): DNA mismatch repair endonuclease MutL [K03572]
* EJ066_19350: ATP-dependent helicase [K03657; EC 5.6.2.4]
* EJ066_26610: ATP-dependent DNA helicase [K03657; EC 5.6.2.4]
* EJ066_30845: exodeoxyribonuclease VII large subunit [K03601; EC 3.1.11.6]
* EJ066_16415: exodeoxyribonuclease VII small subunit [K03602; EC 3.1.11.6]
* recJ (EJ066_22065): single-stranded-DNA-specific exonuclease RecJ [K07462; EC 3.1.-.-]
* EJ066_22735: single-stranded DNA-binding protein [K03111]
* EJ066_22225: DNA polymerase III subunit alpha [K02337; EC 2.7.7.7]
* EJ066_11120: DNA polymerase III subunit beta [K02338; EC 2.7.7.7]
* EJ066_10845: DNA polymerase III subunit gamma/tau [K02343; EC 2.7.7.7]
* EJ066_07135: DNA polymerase III subunit delta [K02340; EC 2.7.7.7]
* EJ066_23780: DNA polymerase III subunit delta' [K02341; EC 2.7.7.7]
* EJ066_07205: DNA polymerase III subunit epsilon [K02342; EC 2.7.7.7]
* EJ066_19180: DNA polymerase III subunit chi [K02339; EC 2.7.7.7]
* ligA (EJ066_26710): NAD-dependent DNA ligase LigA [K01972; EC 6.5.1.2]

Name of this pathway: Mismatch repair - Mesorhizobium sp. M9A.F.Ca.ET.002.03.1.2
KEGG pathway mesm03430
Class: Genetic Information Processing > Replication and repair
